MAGs_co_5657 (ParkinsonLab/ChickenGIT_modeling): 1,5-anhydrofructose degradation
Organism: an organism or community that the file does not name
4 reactions and 1 gene.

1. D-glucose-6-phosphate aldose-ketose-isomerase, EC 5.3.1.9
   D-glucose-6-phosphate <=> D-fructose-6-phosphate  (cytosol)
   Genes: MAGs_co_5657_fna3_110537_108996
   KEGG R00771; MetaNetX MNXR106678

2. beta-D-Glucose 6-phosphate ketol-isomerase, EC 5.3.1.9
   beta-D-Glucose 6-phosphate <=> D-fructose-6-phosphate  (cytosol)
   Genes: MAGs_co_5657_fna3_110537_108996

3. alpha-D-Glucose 6-phosphate ketol-isomerase, EC 5.3.1.9
   D-glucose-6-phosphate <=> beta-D-Glucose 6-phosphate  (cytosol)
   Genes: MAGs_co_5657_fna3_110537_108996

4. alpha-D-Glucose 6-phosphate ketol-isomerase, EC 5.3.1.9
   6-O-phosphonato-alpha-D-glucopyranose <=> 6-O-phosphonato-beta-D-fructofuranose  (cytosol)
   Genes: MAGs_co_5657_fna3_110537_108996